A KEGG organism pathway
Organism: Bacillus sp. 275 (Prokaryotes > Bacteria > Bacilli > Bacillus)
Projected from a reference pathway through KEGG orthologs, so not all of it need apply to this organism.

## Genes
- BZ167_01310: flagellar hook-basal body complex protein FliE [K02408]
- BZ167_01305: flagellar M-ring protein FliF [K02409]
- BZ167_01300: flagellar motor switch protein FliG [K02410]
- BZ167_01295: flagellar assembly protein FliH [K02411]
- BZ167_01290: flagellum-specific ATP synthase FliI [K02412; EC 7.4.2.8]
- BZ167_01285: flagellar export protein FliJ [K02413]
- BZ167_01275: flagellar hook-length control protein FliK [K02414]
- BZ167_01255: flagellar basal body-associated protein FliL [K02415]
- BZ167_01250: flagellar motor switch protein FliM [K02416]
- BZ167_01245: flagellar motor switch phosphatase FliY [K02417]
- BZ167_01235: flagella biosynthesis protein FliZ [K02418]
- BZ167_01230: flagellar biosynthetic protein FliP [K02419]
- BZ167_01225: flagellar export apparatus protein FliQ [K02420]
- BZ167_01220: flagellar biosynthetic protein FliR [K02421]
- BZ167_01210: flagellar biosynthesis protein FlhA [K02400]
- BZ167_01215: flagellar biosynthesis protein FlhB [K02401]
- BZ167_01320: flagellar basal body rod protein FlgB [K02387]
- BZ167_01315: flagellar basal body rod protein FlgC [K02388]
- BZ167_01270: flagellar hook assembly protein FlgD [K02389]
- BZ167_01265: flagellar basal-body rod protein FlgF [K02390]
- BZ167_12040: flagellar biosynthesis protein FlgC [K02391]
- BZ167_12045: flagellar hook-basal body protein FlhP [K02392]
- BZ167_12530: flagellar hook-associated protein FlgK [K02396]
- BZ167_12535: flagellar hook-associated protein FlgL [K02397]
- BZ167_12555: flagellin [K02406]
- fliD (BZ167_12560): (GenBank) flagellar filament capping protein FliD [K02407]
- BZ167_12565: flagellar protein FliS [K02422]
- BZ167_12570: flagellar protein FliT [K02423]
- BZ167_02640: flagellar motor protein MotA [K02556]
- BZ167_15535: motility protein
- BZ167_02645: flagellar motor protein MotB [K02557]
- BZ167_15540: flagellar motor protein MotS [K02557]
- BZ167_12520: flagellar biosynthesis anti-sigma factor FlgM [K02398]
- BZ167_07825: L-cystine-binding protein TcyA [K02424]
- BZ167_17355: RNA polymerase sigma factor RpoD [K03086]
- BZ167_13100: RNA polymerase sigma-54 factor [K03092]
- BZ167_01170: RNA polymerase subunit sigma [K02405]

This pathway is Flagellar assembly - Bacillus sp. 275.
KEGG pathway bazs02040
Class: Cellular Processes > Cell motility
